Pyrimidine synthesis in Staphylococcus intermedius
Subsystem of Staphylococcus_intermedius_ATCC_27335 (opencobra/cobratoolbox), a genome-scale metabolic model of Staphylococcus intermedius. It holds 24 reactions and 17 genes.

- Water + 2 ATP + L-glutamine + Bicarbonate -> 2 proton + L-glutamate(1-) + 2 ADP + hydrogenphosphate + Carbamoyl phosphate in the cytosol. carbamoyl-phosphate synthase (glutamine-hydrolysing) (EC 6.3.5.5), encoded by g.31991.CDS.753 or g.31991.CDS.1224.
- Carbamoyl phosphate + L-aspartate(1-) -> proton + hydrogenphosphate + N-Carbamoyl-L-aspartate in the cytosol. aspartate carbamoyltransferase (EC 2.1.3.2), encoded by g.31991.CDS.1917.
- Water + (S)-dihydroorotate <-> proton + N-Carbamoyl-L-aspartate in the cytosol. dihydroorotase (EC 3.5.2.3), encoded by g.31991.CDS.1461.
- Water + ATP + L-glutamine + UTP -> 2 proton + L-glutamate(1-) + ADP + hydrogenphosphate + CTP in the cytosol. CTP synthase (glutamine) (EC 6.3.4.2), encoded by g.31991.CDS.753 or g.31991.CDS.1224.
- Ubiquinone-8 + (S)-dihydroorotate -> Ubiquinol-8 + Orotate in the cytosol. dihydoorotic acid dehydrogenase (quinone8), encoded by g.31991.CDS.1423 and (g.31991.CDS.389 or g.31991.CDS.1702).
- 5-Phospho-alpha-D-ribose 1-diphosphate + Orotate -> Diphosphate + Orotidine 5'-phosphate in the cytosol. Orotidine-5'-phosphate pyrophosphate phosphoribosyltransferase, encoded by g.31991.CDS.1405 or g.31991.CDS.452.
- proton + Orotidine 5'-phosphate -> carbon dioxide + UMP in the cytosol. orotidine-5'-phosphate decarboxylase (EC 4.1.1.23), encoded by g.31991.CDS.1601.
- (S)-dihydroorotate + Menaquinone 8 -> Orotate + Menaquinol 8 in the cytosol. dihydroorotic acid (menaquinone-8), encoded by g.31991.CDS.1423 and (g.31991.CDS.1702 or g.31991.CDS.389).
- GTP + Thymidine -> proton + GDP + dTMP in the cytosol. thymidine kinase GTPThymidine, no gene assigned.
- ATP + Uridine -> proton + ADP + UMP in the cytosol. uridine kinase (ATP:Uridine) (EC 2.7.1.213, 2.7.1.48), encoded by g.31991.CDS.1738.
- Cytidine + dCTP -> proton + CMP + dCDP in the cytosol. cytidine kinase (dCTP:Cytidine), encoded by g.31991.CDS.1738.
- Cytidine + dUTP -> proton + CMP + dUDP in the cytosol. cytidine kinase (dUTP:Cytidine), encoded by g.31991.CDS.1738.
- Cytidine + dATP -> proton + CMP + dADP in the cytosol. cytidine kinase (dATP:Cytidine), encoded by g.31991.CDS.1738.
- Cytidine + dGTP -> proton + CMP + dGDP in the cytosol. cytidine kinase (dGTP:Cytidine), encoded by g.31991.CDS.1738.
- Cytidine + dTTP -> proton + CMP + dTDP in the cytosol. cytidine kinase (dTTP:Cytidine), encoded by g.31991.CDS.1738.
- GTP + Uridine -> proton + UMP + GDP in the cytosol. uridine kinase (GTP:Uridine) (EC 2.7.1.48), encoded by g.31991.CDS.1738.
- Uridine + ITP(3-) -> proton + UMP + IDP(3-) in the cytosol. Uridine kinase (ITP:Uridine) (EC 2.7.1.48), encoded by g.31991.CDS.1738.
- UTP + Uridine -> proton + UMP + UDP in the cytosol. uridine kinase (UTP:Uridine), encoded by g.31991.CDS.1738.
- Uridine + dCTP -> proton + UMP + dCDP in the cytosol. uridine kinase (dCTP:Uridine), encoded by g.31991.CDS.1738.
- Uridine + dUTP -> proton + UMP + dUDP in the cytosol. uridine kinase (dUTP:Uridine), encoded by g.31991.CDS.1738.
- Uridine + dATP -> proton + UMP + dADP in the cytosol. uridine kinase (dATP:Uridine), encoded by g.31991.CDS.1738.
- Uridine + dGTP -> proton + UMP + dGDP in the cytosol. uridine kinase (dGTP:Uridine), encoded by g.31991.CDS.1738.
- Uridine + dTTP -> proton + UMP + dTDP in the cytosol. uridine kinase (dTTP:Uridine), encoded by g.31991.CDS.1738.
- alpha-D-Ribose 5-phosphate + uracil <-> Water + Pseudouridine 5-phosphate in the cytosol. yUMP synthetase, encoded by (g.31991.CDS.1501 and g.31991.CDS.1645) or ((g.31991.CDS.1573 or g.31991.CDS.307) and g.31991.CDS.322 and unknown genes and g.31991.CDS.106 and unknown gene).

Genes: g.31991.CDS.1917, g.31991.CDS.753, g.31991.CDS.1224, g.31991.CDS.1423, g.31991.CDS.389, g.31991.CDS.1702, g.31991.CDS.1461, g.31991.CDS.1601, g.31991.CDS.1405, g.31991.CDS.452, g.31991.CDS.1738, g.31991.CDS.1501, g.31991.CDS.1645, g.31991.CDS.1573, g.31991.CDS.307, g.31991.CDS.322, g.31991.CDS.106